One subsystem of Lactobacillus parakefiri DSM 10551 (Tjmoutinho/Lactobacillus), a genome-scale metabolic model of Lentilactobacillus parakefiri DSM 10551: 19 reactions and 11 genes.
The model file names no subsystems; reactions are grouped by the subsystem or pathway that their identifiers have in BiGG, VMH, KEGG or MetaCyc, so a group may be only a fragment of its pathway.

- 2 H+ + Cobalt-precorrin 8 ⇌ Cobyrinate in the cytosol. precorrin-8X methylmutase (EC 5.4.1.2, 5.4.99.60), encoded by 1423787_._3_._peg_._1170 or 1423787_._3_._peg_._1422.
- 2 H2O + 2 ATP + 2 L-Glutamine + Cobyrinate ⇌ 2 ADP + 2 Phosphate + 2 L-Glutamate + 2 H+ + Cob(II)yrinate diamide in the cytosol. cobyrinate:L-glutamine amido-ligase (ADP-forming) (EC 6.3.5.11), encoded by 1423787_._3_._peg_._237 or 1423787_._3_._peg_._3581.
- ATP + L-Glutamate + tRNA-Glu → PPi + AMP + H+ + L-Glutamyl-tRNA-Glu in the cytosol. L-Glutamate:tRNA(Glu) ligase (AMP-forming) (EC 6.1.1.17, 6.1.1.24), encoded by 1423787_._3_._peg_._1802 or 1423787_._3_._peg_._2783 or 1423787_._3_._peg_._4691.
- 3 H+ + Precorrin 8 ⇌ Hydrogenobyrinate in the cytosol. Precorrin 8X 11,12-methylmutase (EC 5.4.1.2, 5.4.99.61), encoded by 1423787_._3_._peg_._1170 or 1423787_._3_._peg_._1422.
- 6 H2O + 2 Protoporphyrin → 3 O2 + 2 ProtoporphyrinogenIX in the cytosol. Protoporphyrinogen-IX:oxygen oxidoreductase (EC 1.3.3.4), no gene assigned.
- 2 H2O + 2 CO2 + ProtoporphyrinogenIX → O2 + 2 H+ + CoproporphyrinogenIII in the cytosol. Coproporphyrinogen:oxygen oxidoreductase(decarboxylating) (EC 1.3.3.3), no gene assigned.
- 4 CO2 + CoproporphyrinogenIII → 4 H+ + UroporphyrinogenIII in the cytosol. Uroporphyrinogen-III carboxy-lyase (EC 4.1.1.37), no gene assigned.
- 2 S-Adenosyl-L-methionine + UroporphyrinogenIII → 2 S-Adenosyl-homocysteine + H+ + Precorrin 2 in the cytosol. S-Adenosyl-L-methionine:uroporphyrin-III C-methyltransferase (EC 2.1.1.107), no gene assigned.
- NAD + Precorrin 2 → NADH + 2 H+ + Sirohydrochlorin in the cytosol. S-Adenosyl-L-methionine:uroporphyrin-III C-methyltransferase (EC 1.3.1.76), no gene assigned.
- Sirohydrochlorin + Fe2+ → 2 H+ + Siroheme in the cytosol. S-Adenosyl-L-methionine:uroporphyrin-III C-methyltransferase (EC 4.99.1.4), no gene assigned.
- Nicotinate ribonucleotide + Dimethylbenzimidazole → H+ + Niacin + alpha-Ribazole 5'-phosphate in the cytosol. Nicotinate-nucleotide:dimethylbenzimidazole phospho-D-ribosyltransferase (EC 2.4.2.21), no gene assigned.
- H2O + alpha-Ribazole 5'-phosphate → Phosphate + alpha-Ribazole in the cytosol. alpha-ribazole 5-phosphate phosphatase (EC 3.1.3.73), no gene assigned.
- alpha-Ribazole + Adenosylcobinamide-GDP → H+ + GMP + Calomide in the cytosol. Adenosylcobalamin 5'-phosphate synthase (EC 2.7.8.26), no gene assigned.
- ATP + H+ + Cobinamide → Triphosphate + Adenosyl cobinamide in the cytosol. ATP:cobinamide Cobeta-adenosyltransferase (EC 2.5.1.17), no gene assigned.
- ATP + Adenosyl cobinamide ⇌ ADP + H+ + Adenosyl cobinamide phosphate in the cytosol. Adenosyl cobinamide kinase (EC 2.7.1.156), encoded by 1423787_._3_._peg_._2033 or 1423787_._3_._peg_._2269.
- GTP + Adenosyl cobinamide ⇌ GDP + H+ + Adenosyl cobinamide phosphate in the cytosol. rxn04413 (EC 2.7.1.156), encoded by 1423787_._3_._peg_._2033 or 1423787_._3_._peg_._2269.
- GTP + Adenosyl cobinamide phosphate → PPi + H+ + Adenosylcobinamide-GDP in the cytosol. Adenosyl cobinamide phosphate guanyltransferase (EC 2.7.7.62), no gene assigned.
- 2 H2O + 4 fe3 → O2 + 4 H+ + 4 Fe2+ in the cytosol. Fe(II):oxygen oxidoreductase (EC 1.16.3.1), no gene assigned.
- Protoporphyrin + Fe2+ ⇌ Heme + 2 H+ in the cytosol. protoheme ferro-lyase (protoporphyrin-forming) (EC 4.99.1.1), encoded by 1423787_._3_._peg_._2417 or 1423787_._3_._peg_._713.

Genes: 1423787_._3_._peg_._1802, 1423787_._3_._peg_._2783, 1423787_._3_._peg_._4691, 1423787_._3_._peg_._2033, 1423787_._3_._peg_._2269, 1423787_._3_._peg_._1170, 1423787_._3_._peg_._1422, 1423787_._3_._peg_._237, 1423787_._3_._peg_._3581, 1423787_._3_._peg_._2417, 1423787_._3_._peg_._713

Subsystem: Porphyrin and chlorophyll metabolism